One subsystem of Path2Models BMID000000141010, a genome-scale metabolic model of Chlamydophila pneumoniae J138: 19 reactions and 19 genes.
The model assigns no subsystems; reactions are grouped by the KEGG pathway of their KEGG reaction, so a group may be only a fragment of its pathway. Arrows are two-way because the pipeline did not curate directions.

1. D-fructose-1,6-bisphosphate D-glyceraldehyde-3-phosphate-lyase (glycerone-phosphate-forming), EC 4.1.2.13
   D-fructofuranose 1,6-bisphosphate(4-) <-> D-glyceraldehyde 3-phosphate + glycerone phosphate  (intracellular)
   Genes: CPj0281 or MetaCyc_GH8N_292_MONOMER
   KEGG R01068, R01070

2. D-glyceraldehyde-3-phosphate:NAD+ oxidoreductase (phosphorylating), EC 1.2.1.12, 1.2.1.13, 1.2.1.59
   H(+) + NADH(2-) + 3-phosphonato-D-glyceroyl phosphate(4-) <-> D-glyceraldehyde 3-phosphate + NAD(+) + phosphate  (intracellular)
   Genes: CPj0624
   KEGG R01061

3. D-glyceraldehyde-3-phosphate aldose-ketose-isomerase, EC 5.3.1.1
   glycerone phosphate <-> D-glyceraldehyde 3-phosphate  (intracellular)
   Genes: CPj1063 or MetaCyc_GH8N_1098_MONOMER
   KEGG R01015

4. Sedoheptulose-7-phosphate:D-glyceraldehyde-3-phosphate glycolaldehyde transferase, EC 2.2.1.1
   sedoheptulose 7-phosphate(2-) + D-glyceraldehyde 3-phosphate <-> D-xylulose 5-phosphate(2-) + D-ribose 5-phosphate  (intracellular)
   Genes: CPj0893 or MetaCyc_GH8N_925_MONOMER
   KEGG R01641

5. D-ribose-5-phosphate aldose-ketose-isomerase, EC 5.3.1.20, 5.3.1.6
   D-ribulose 5-phosphate(2-) <-> D-ribose 5-phosphate  (intracellular)
   Genes: CPj0141 or MetaCyc_GH8N_144_MONOMER
   KEGG R01056

6. D-Ribulose-5-phosphate 3-epimerase, EC 5.1.3.1
   D-xylulose 5-phosphate(2-) <-> D-ribulose 5-phosphate(2-)  (intracellular)
   Genes: CPj0185 or MetaCyc_GH8N_190_MONOMER
   KEGG R01529

7. D-Fructose 6-phosphate:D-glyceraldehyde-3-phosphate glycolaldehyde transferase, EC 2.2.1.1
   D-xylulose 5-phosphate(2-) + D-erythrose 4-phosphate(2-) <-> D-glyceraldehyde 3-phosphate + beta-D-fructofuranose 6-phosphate(2-)  (intracellular)
   Genes: CPj0893 or MetaCyc_GH8N_925_MONOMER
   KEGG R01067, R01830

8. D-glyceraldehyde-3-phosphate:NADP+ oxidoreductase (phosphorylating), EC 1.2.1.13, 1.2.1.59
   H(+) + 3-phosphonato-D-glyceroyl phosphate(4-) + NADPH <-> NADP(+) + D-glyceraldehyde 3-phosphate + phosphate  (intracellular)
   Genes: CPj0624 or MetaCyc_GH8N_641_MONOMER
   KEGG R01063

9. (S)-malate:NADP+ oxidoreductase, EC 1.1.1.299, 1.1.1.82
   H(+) + oxaloacetate + NADPH <-> NADP(+) + (S)-malate  (intracellular)
   Genes: CPj1028
   KEGG R00343

10. (S)-malate:NAD+ oxidoreductase, EC 1.1.1.299, 1.1.1.37, 1.1.1.38
   H(+) + NADH(2-) + oxaloacetate <-> NAD(+) + (S)-malate  (intracellular)
   Genes: CPj1028 or MetaCyc_GH8N_1063_MONOMER
   KEGG R00342

11. (S)-Malate:NADP+ oxidoreductase(oxaloacetate-decarboxylating), EC 1.1.1.38, 1.1.1.39, 1.1.1.40, 4.1.1.3
   CO(2) + pyruvate + NADPH <-> NADP(+) + (S)-malate  (intracellular)
   KEGG R00216

12. (S)-malate:NAD+ oxidoreductase (decarboxylating), EC 1.1.1.38, 1.1.1.39, 1.1.1.40, 4.1.1.3
   NAD(+) + (S)-malate <-> NADH(2-) + CO(2) + pyruvate  (intracellular)
   KEGG R00214

13. ATP:oxaloacetate carboxy-lyase (transphosphorylating;phosphoenolpyruvate-forming), EC 4.1.1.49
   CO(2) + ADP + phosphoenolpyruvate <-> ATP + oxaloacetate  (intracellular)
   Genes: CPj0851
   KEGG R00341

14. L-Aspartate:2-oxoglutarate aminotransferase, EC 2.6.1.1
   oxaloacetate + L-glutamate <-> 2-oxoglutarate + L-aspartate(1-)  (intracellular)
   Genes: CPj0740
   KEGG R00355

15. L-Alanine:2-oxoglutarate aminotransferase, EC 2.6.1.2
   pyruvate + L-glutamate <-> 2-oxoglutarate + L-alanine zwitterion  (intracellular)
   Genes: CPj0740
   KEGG R00258

16. phosphate:oxaloacetate carboxy-lyase (adding phosphate;phosphoenolpyruvate-forming), EC 4.1.1.31
   H(+) + oxaloacetate + phosphate <-> CO(2) + H2O + phosphoenolpyruvate  (intracellular)
   Genes: CPj0851
   KEGG R00345

17. D-Fructose-1,6-bisphosphate 1-phosphohydrolase, EC 3.1.3.11
   H2O + D-fructofuranose 1,6-bisphosphate(4-) <-> beta-D-fructofuranose 6-phosphate(2-) + phosphate  (intracellular)
   Genes: CPj0208
   KEGG R00762, R04780

18. Sedoheptulose 1,7-bisphosphate D-glyceraldehyde-3-phosphate-lyase, EC 4.1.2.-, 4.1.2.13
   D-erythrose 4-phosphate(2-) + glycerone phosphate <-> sedoheptulose 1,7-bisphosphate(4-)  (intracellular)
   Genes: CPj0281
   KEGG R01829

19. ATP:3-phospho-D-glycerate 1-phosphotransferase, EC 2.7.2.3
   3-phosphonato-D-glyceroyl phosphate(4-) + ADP <-> 3-phospho-D-glycerate + ATP  (intracellular)
   Genes: CPj0679 or MetaCyc_GH8N_697_MONOMER
   KEGG R01512

Subsystem: Carbon fixation in photosynthetic organisms